Model Exported from COBRA Toolbox (hongzhonglu/yeast_GEM_multi_omics_analysis): Transport [c, erm]
Organism: Saccharomyces cerevisiae S288C
72 reactions and 3 genes.

reaction | equation | compartment | EC | gene rule | PMID
r_3508: laurate transport, cytoplasm-ER membrane | laurate (s_1065) ⇌ laurate (s_2832) | cytoplasm | - | - | -
r_3509: myristate transport, cytoplasm-ER membrane | myristate (s_1161) ⇌ myristate (s_2835) | cytoplasm | - | - | -
r_3510: palmitate transport, cytoplasm-ER membrane | palmitate (s_1286) ⇌ palmitate (s_2836) | cytoplasm | - | - | -
r_3511: palmitoleate transport, cytoplasm-ER membrane | palmitoleate (s_1293) ⇌ palmitoleate (s_2837) | cytoplasm | - | - | -
r_3512: stearate transport, cytoplasm-ER membrane | stearate (s_1449) ⇌ stearate (s_2838) | cytoplasm | - | - | -
r_3513: oleate transport, cytoplasm-ER membrane | oleate (s_1260) ⇌ oleate (s_2839) | cytoplasm | - | - | -
r_3514: malonyl-CoA transport, cytoplasm-ER membrane | malonyl-CoA (s_1101) ⇌ malonyl-CoA (s_2782) | cytoplasm | - | - | -
r_3515: lauroyl-CoA transport, cytoplasm-ER membrane | lauroyl-CoA (s_1073) ⇌ lauroyl-CoA (s_2781) | cytoplasm | - | - | -
r_3516: myristoyl-CoA transport, cytoplasm-ER membrane | myristoyl-CoA (s_1176) ⇌ myristoyl-CoA (s_2787) | cytoplasm | - | - | -
r_3517: palmitoyl-CoA transport, cytoplasm-ER membrane | palmitoyl-CoA (s_1302) ⇌ palmitoyl-CoA (s_2789) | cytoplasm | - | - | -
r_3518: palmitoleoyl-CoA transport, cytoplasm-ER membrane | palmitoleoyl-CoA(4-) (s_2877) ⇌ palmitoleoyl-CoA(4-) (s_2819) | cytoplasm | - | - | -
r_3519: stearoyl-CoA transport, cytoplasm-ER membrane | stearoyl-CoA (s_1454) ⇌ stearoyl-CoA (s_2791) | cytoplasm | - | - | -
r_3520: oleoyl-CoA transport, cytoplasm-ER membrane | oleoyl-CoA (s_1262) ⇌ oleoyl-CoA (s_2821) | cytoplasm | - | - | -
r_3521: icosanoyl-CoA transport, cytoplasm-ER membrane | icosanoyl-CoA (s_2878) ⇌ icosanoyl-CoA (s_2793) | cytoplasm | - | - | -
r_3522: docosanoyl-CoA transport, cytoplasm-ER membrane | docosanoyl-CoA (s_2880) ⇌ docosanoyl-CoA (s_2795) | cytoplasm | - | - | -
r_3523: tetracosanoyl-CoA transport, cytoplasm-ER membrane | tetracosanoyl-CoA (s_1479) ⇌ tetracosanoyl-CoA (s_2797) | cytoplasm | - | - | -
r_3524: hexacosanoyl-CoA transport, cytoplasm-ER membrane | hexacosanoyl-CoA (s_0816) ⇌ hexacosanoyl-CoA (s_2816) | cytoplasm | - | - | -
r_3525: H+ transport, cytoplasm-ER membrane | H+ (s_0794) ⇌ H+ (s_2783) | cytoplasm | - | - | -
r_3526: H2O transport, cytoplasm-ER membrane | H2O (s_0803) ⇌ H2O (s_2808) | cytoplasm | - | AQY2 or AQY1 | -
r_3527: CO2 transport, cytoplasm-ER membrane | CO2 (s_0456) ⇌ CO2 (s_2784) | cytoplasm | - | - | -
r_3528: coenzyme A transport, cytoplasm-ER membrane | CoA (s_0529) ⇌ CoA (s_2785) | cytoplasm | - | - | -
r_3529: NADPH transport, cytoplasm-ER membrane | NADPH (s_1212) ⇌ NADPH (s_2799) | cytoplasm | - | - | -
r_3530: NADP(+) transport, cytoplasm-ER membrane | NADP(+) (s_1207) ⇌ NADP(+) (s_2800) | cytoplasm | - | - | -
r_3531: O2 transport, cytoplasm-ER membrane | oxygen (s_1275) ⇌ oxygen (s_2817) | cytoplasm | - | - | -
r_3532: NADH transport, cytoplasm-ER membrane | NADH (s_1203) ⇌ NADH (s_2818) | cytoplasm | - | - | -
r_3533: NAD transport, cytoplasm-ER membrane | NAD (s_1198) ⇌ NAD (s_2820) | cytoplasm | - | - | -
r_3534: glycerol 3-phosphate transport, cytoplasm-ER membrane | glycerol 3-phosphate (s_0767) ⇌ glycerol 3-phosphate (s_2934) | cytoplasm | - | - | -
r_3535: dihydroxyacetone phosphate transport, cytoplasm-ER membrane | dihydroxyacetone phosphate (s_0629) ⇌ dihydroxyacetone phosphate (s_2939) | cytoplasm | - | - | -
r_3536: diphosphate transport, cytoplasm-ER membrane | diphosphate (s_0633) ⇌ diphosphate (s_2834) | cytoplasm | - | - | -
r_3537: phosphate transport, cytoplasm-ER membrane | phosphate (s_1322) ⇌ phosphate (s_2966) | cytoplasm | - | - | -
r_3538: CTP transport, cytoplasm-ER membrane | CTP (s_0539) ⇌ CTP (s_3083) | cytoplasm | - | - | -
r_3539: CDP transport, cytoplasm-ER membrane | CDP (s_0467) ⇌ CDP (s_3215) | cytoplasm | - | - | -
r_3540: CMP transport, cytoplasm-ER membrane | CMP (s_0526) ⇌ CMP (s_3108) | cytoplasm | - | - | -
r_3541: CDP-ethanolamine transport, cytoplasm-ER membrane | CDP-ethanolamine (s_0474) ⇌ CDP-ethanolamine (s_3216) | cytoplasm | - | - | -
r_3542: CDP-choline transport, cytoplasm-ER membrane | CDP-choline (s_0469) ⇌ CDP-choline (s_3217) | cytoplasm | - | - | -
r_3543: ATP transport, cytoplasm-ER membrane | ATP (s_0434) ⇌ ATP (s_2831) | cytoplasm | - | - | -
r_3544: AMP transport, cytoplasm-ER membrane | AMP (s_0423) ⇌ AMP (s_2833) | cytoplasm | - | - | -
r_3545: L-serine transport, cytoplasm-ER membrane | L-serine (s_1039) ⇌ L-serine (s_3107) | cytoplasm | - | GAP1 | -
r_3546: myo-inositol transport, cytoplasm-ER membrane | myo-inositol (s_1153) ⇌ myo-inositol (s_3117) | cytoplasm | - | - | -
r_3547: S-adenosyl-L-methionine transport, cytoplasm-ER membrane | S-adenosyl-L-methionine (s_1416) ⇌ S-adenosyl-L-methionine (s_3182) | cytoplasm | - | - | -
r_3548: S-adenosyl-L-homocysteine transport, cytoplasm-ER membrane | S-adenosyl-L-homocysteine (s_1413) ⇌ S-adenosyl-L-homocysteine (s_3183) | cytoplasm | - | - | -
r_3549: episterol transport, cytoplasm-ER membrane | episterol (s_0657) ⇌ episterol (s_3432) | cytoplasm | - | - | -
r_3550: fecosterol transport, cytoplasm-ER membrane | fecosterol (s_0700) ⇌ fecosterol (s_3435) | cytoplasm | - | - | -
r_3551: lanosterol transport, cytoplasm-ER membrane | lanosterol (s_1059) ⇌ lanosterol (s_3438) | cytoplasm | - | - | -
r_3552: ergosterol transport, cytoplasm-ER membrane | ergosterol (s_0666) ⇌ ergosterol (s_3441) | cytoplasm | - | - | -
r_3553: zymosterol transport, cytoplasm-ER membrane | zymosterol (s_1569) ⇌ zymosterol (s_3444) | cytoplasm | - | - | -
r_3554: diglyceride (1-16:0, 2-16:1) transport, cytoplasm-ER membrane | diglyceride (1-16:0, 2-16:1) (s_3497) ⇌ diglyceride (1-16:0, 2-16:1) (s_2967) | cytoplasm | - | - | -
r_3555: diglyceride (1-16:1, 2-16:1) transport, cytoplasm-ER membrane | diglyceride (1-16:1, 2-16:1) (s_3500) ⇌ diglyceride (1-16:1, 2-16:1) (s_2969) | cytoplasm | - | - | -
r_3556: diglyceride (1-18:0, 2-16:1) transport, cytoplasm-ER membrane | diglyceride (1-18:0, 2-16:1) (s_3502) ⇌ diglyceride (1-18:0, 2-16:1) (s_2971) | cytoplasm | - | - | -
r_3557: diglyceride (1-18:1, 2-16:1) transport, cytoplasm-ER membrane | diglyceride (1-18:1, 2-16:1) (s_3504) ⇌ diglyceride (1-18:1, 2-16:1) (s_2973) | cytoplasm | - | - | -
r_3558: diglyceride (1-16:0, 2-18:1) transport, cytoplasm-ER membrane | diglyceride (1-16:0, 2-18:1) (s_3506) ⇌ diglyceride (1-16:0, 2-18:1) (s_2968) | cytoplasm | - | - | -
r_3559: diglyceride (1-16:1, 2-18:1) transport, cytoplasm-ER membrane | diglyceride (1-16:1, 2-18:1) (s_3508) ⇌ diglyceride (1-16:1, 2-18:1) (s_2970) | cytoplasm | - | - | -
r_3560: diglyceride (1-18:0, 2-18:1) transport, cytoplasm-ER membrane | diglyceride (1-18:0, 2-18:1) (s_3510) ⇌ diglyceride (1-18:0, 2-18:1) (s_2972) | cytoplasm | - | - | -
r_3561: diglyceride (1-18:1, 2-18:1) transport, cytoplasm-ER membrane | diglyceride (1-18:1, 2-18:1) (s_3512) ⇌ diglyceride (1-18:1, 2-18:1) (s_2974) | cytoplasm | - | - | -
r_3562: 1-phosphatidyl-1D-myo-inositol (1-16:0, 2-16:1) transport, cytoplasm-ER membrane | 1-phosphatidyl-1D-myo-inositol (1-16:0, 2-16:1) (s_3545) ⇌ 1-phosphatidyl-1D-myo-inositol (1-16:0, 2-16:1) (s_3118) | cytoplasm | - | - | -
r_3563: 1-phosphatidyl-1D-myo-inositol (1-16:1, 2-16:1) transport, cytoplasm-ER membrane | 1-phosphatidyl-1D-myo-inositol (1-16:1, 2-16:1) (s_3547) ⇌ 1-phosphatidyl-1D-myo-inositol (1-16:1, 2-16:1) (s_3119) | cytoplasm | - | - | -
r_3564: 1-phosphatidyl-1D-myo-inositol (1-18:0, 2-16:1) transport, cytoplasm-ER membrane | 1-phosphatidyl-1D-myo-inositol (1-18:0, 2-16:1) (s_3549) ⇌ 1-phosphatidyl-1D-myo-inositol (1-18:0, 2-16:1) (s_3120) | cytoplasm | - | - | -
r_3565: 1-phosphatidyl-1D-myo-inositol (1-18:1, 2-16:1) transport, cytoplasm-ER membrane | 1-phosphatidyl-1D-myo-inositol (1-18:1, 2-16:1) (s_3551) ⇌ 1-phosphatidyl-1D-myo-inositol (1-18:1, 2-16:1) (s_3121) | cytoplasm | - | - | -
r_3566: 1-phosphatidyl-1D-myo-inositol (1-16:0, 2-18:1) transport, cytoplasm-ER membrane | 1-phosphatidyl-1D-myo-inositol (1-16:0, 2-18:1) (s_3553) ⇌ 1-phosphatidyl-1D-myo-inositol (1-16:0, 2-18:1) (s_3122) | cytoplasm | - | - | -
r_3567: 1-phosphatidyl-1D-myo-inositol (1-16:1, 2-18:1) transport, cytoplasm-ER membrane | 1-phosphatidyl-1D-myo-inositol (1-16:1, 2-18:1) (s_3555) ⇌ 1-phosphatidyl-1D-myo-inositol (1-16:1, 2-18:1) (s_3123) | cytoplasm | - | - | -
r_3568: 1-phosphatidyl-1D-myo-inositol (1-18:0, 2-18:1) transport, cytoplasm-ER membrane | 1-phosphatidyl-1D-myo-inositol (1-18:0, 2-18:1) (s_3557) ⇌ 1-phosphatidyl-1D-myo-inositol (1-18:0, 2-18:1) (s_3124) | cytoplasm | - | - | -
r_3569: 1-phosphatidyl-1D-myo-inositol (1-18:1, 2-18:1) transport, cytoplasm-ER membrane | 1-phosphatidyl-1D-myo-inositol (1-18:1, 2-18:1) (s_3559) ⇌ 1-phosphatidyl-1D-myo-inositol (1-18:1, 2-18:1) (s_3125) | cytoplasm | - | - | -
r_3570: sn-glycero-3-phosphocholine transport, ER membrane-cytoplasm | sn-glycero-3-phosphocholine (s_3447) ⇌ sn-glycero-3-phosphocholine (s_1433) | cytoplasm | - | - | -
r_3973: ergosterol ester transport, ER membrane-cytoplasm | ergosterol ester backbone (s_3709) ⇌ ergosterol ester backbone (s_0672) | cytoplasm | - | - | -
r_3987: phosphatidyl-L-serine transport, ER membrane-cytoplasm | phosphatidyl-L-serine backbone (s_3710) ⇌ phosphatidyl-L-serine backbone (s_1337) | cytoplasm | - | - | -
r_3996: phosphatidylcholine transport, ER membrane-cytoplasm | phosphatidylcholine backbone (s_3711) ⇌ phosphatidylcholine backbone (s_1346) | cytoplasm | - | - | -
r_4005: phosphatidylethanolamine transport, ER membrane-cytoplasm | phosphatidylethanolamine backbone (s_3712) ⇌ phosphatidylethanolamine backbone (s_1351) | cytoplasm | - | - | -
r_4038: triglyceride transport, ER membrane-cytoplasm | triglyceride backbone (s_3713) ⇌ triglyceride backbone (s_1524) | cytoplasm | - | - | -
r_4057: phosphatidate transport | phosphatidate backbone (s_3730) → phosphatidate backbone (s_3731) | cytoplasm | - | - | -
r_4058: diglyceride transport | diglyceride backbone (s_3732) → diglyceride backbone (s_3733) | cytoplasm | - | - | -
r_4059: sn-2-acyl-1-lysophosphatidylinositol transport | sn-2-acyl-1-lysophosphatidylinositol backbone (s_3734) → sn-2-acyl-1-lysophosphatidylinositol backbone (s_3735) | cytoplasm | - | - | -
r_4624: ATP transport | ATP (s_0434) + ADP (s_3987) ⇌ ADP (s_0394) + ATP (s_2831) | cytoplasm | - | - | -

Genes: AQY2, AQY1, GAP1